Ubiquinone and other terpenoid-quinone biosynthesis in Klebsiella pneumoniae (metagenomic species pangenome msp_0030)
Subsystem of Gut microbiome atlas model msp_0030, a genome-scale metabolic model of Klebsiella pneumoniae (metagenomic species pangenome msp_0030). It holds 10 reactions.
The model file names no subsystems; reactions are grouped by the subsystem or pathway that their identifiers have in BiGG, VMH, KEGG or MetaCyc, so a group may be only a fragment of its pathway.

1. L-Tyrosine:2-oxoglutarate aminotransferase (rxn00527), EC 2.6.1.1, 2.6.1.1, 2.6.1.9, 2.6.1.5, 2.6.1.57, 2.6.1.9
   2-Oxoglutarate + L-Tyrosine <=> L-Glutamate + p-hydroxyphenylpyruvate  (cytosol)

2. O-Succinylbenzoate:CoA ligase (AMP-forming) (rxn02831), EC 6.2.1.26
   ATP + CoA + H+ + Succinylbenzoate => PPi + AMP + Succinylbenzoyl-CoA  (cytosol)

3. 2-octaprenyl-6-hydroxyphenol methylase (rxn03395), EC 2.1.1.64
   S-Adenosyl-L-methionine + 2-Octaprenyl-6-hydroxyphenol => S-Adenosyl-homocysteine + H+ + 2-Octaprenyl-6-methoxyphenol  (cytosol)

4. 3-demethylubiquinone-9 3-o-methyltransferase (rxn11946), EC 2.1.1.64
   S-Adenosyl-L-methionine + 2-Octaprenyl-3-methyl-5-hydroxy-6-methoxy-1,4-benzoquinone <=> S-Adenosyl-homocysteine + Ubiquinone-8  (cytosol)

5. S-adenosyl-L-methionine:3-polyprenylcatechol 1-O-methyltransferase (rxn14029), EC 2.1.1.-
   S-Adenosyl-L-methionine + 3-Polyprenylcatechol <=> S-Adenosyl-homocysteine + 2-Polyprenyl-6-methoxyphenol  (cytosol)

6. rxn03397, EC 2.1.1.-
   S-Adenosyl-L-methionine + 2-Octaprenyl-6-methoxy-1,4-benzoquinone => S-Adenosyl-homocysteine + H+ + 2-Octaprenyl-3-methyl-6-methoxy-1,4-benzoquinone  (cytosol)

7. rxn04674, EC 2.1.1.-
   S-Adenosyl-L-methionine + Demethylphylloquinone => S-Adenosyl-homocysteine + H+ + Vitamin K1  (cytosol)

8. s-adenosylmethione:2-demethylmenaquinol methyltransferase (rxn06831), EC 2.1.1.-
   S-Adenosyl-L-methionine + H+ + 2dmmq7 => S-Adenosyl-homocysteine + mql7  (cytosol)

9. 2-succinyl-5-enolpyruvyl-6-hydroxy-3-cyclohexene-1-carboxylate (rxn11702), EC 2.2.1.9
   2-Oxoglutarate + H+ + Isochorismate => CO2 + 2-Succinyl-5-enolpyruvyl-6-hydroxy-3-cyclohexene-1-carboxylate  (cytosol)

10. 2-succinyl-6-hydroxy-2,4-cyclohexadiene-1-carboxylate synthase (rxn11703), EC 4.2.99.20
   2-Succinyl-5-enolpyruvyl-6-hydroxy-3-cyclohexene-1-carboxylate => Pyruvate + SHCHC  (cytosol)